One subsystem of Path2Models BMID000000140987, a genome-scale metabolic model of Staphylococcus aureus subsp. aureus VC40: 7 reactions and 8 genes.
The model assigns no subsystems; reactions are grouped by the KEGG pathway of their KEGG reaction, so a group may be only a fragment of its pathway. Arrows are two-way because the pipeline did not curate directions.

- H2O + Thiamine ⇌ H(+) + 4-amino-5-hydroxymethyl-2-methylpyrimidine + 5-(2-hydroxyethyl)-4-methylthiazole in the intracellular. Thiamin hydrolase (EC 3.5.99.2), encoded by SAVC_09350.
- H(+) + ADP + 4-amino-2-methyl-5-phosphonatomethylpyrimidine(2-) ⇌ ATP + 4-amino-5-hydroxymethyl-2-methylpyrimidine in the intracellular. ATP:4-amino-5-hydroxymethyl-2-methylpyrimidine 5-phosphotransferase (EC 2.7.1.49), encoded by SAVC_09345.
- H(+) + ADP + 4-methyl-5-(2-phosphonatooxyethyl)thiazole(2-) ⇌ ATP + 5-(2-hydroxyethyl)-4-methylthiazole in the intracellular. ATP:4-methyl-5-(2-hydroxyethyl)-thiazole 2-phosphotransferase (EC 2.7.1.50), encoded by SAVC_09340.
- L-cysteine zwitterion + [Enzyme]-cysteine ⇌ L-alanine zwitterion + [Enzyme]-S-sulfanylcysteine in the intracellular. L-cysteine:[ThiI] sulfurtransferase (EC 2.8.1.7), encoded by SAVC_03755 or SAVC_07360 or SAVC_07790.
- [Enzyme]-S-sulfanylcysteine + C15813 ⇌ C15814 in the intracellular. R07461, encoded by SAVC_07785.
- 2-Methyl-4-amino-5-hydroxymethylpyrimidine diphosphate + ADP ⇌ ATP + 4-amino-2-methyl-5-phosphonatomethylpyrimidine(2-) in the intracellular. ATP:4-amino-2-methyl-5-phosphomethylpyrimidine phosphotransferase (EC 2.7.4.7), encoded by SAVC_09345.
- H(+) + 2-Methyl-4-amino-5-hydroxymethylpyrimidine diphosphate + 4-methyl-5-(2-phosphonatooxyethyl)thiazole(2-) ⇌ diphosphate(3-) + thiamine(1+) monophosphate(2-) in the intracellular. 2-methyl-4-amino-5-hydroxymethylpyrimidine-diphosphate:4-methyl-5-(2-phosphoethyl)-thiazole 2-methyl-4-aminopyridine-5-methenyltransferase (EC 2.5.1.3), encoded by SAVC_09335.

Genes: SAVC_09350, SAVC_07785, SAVC_03755, SAVC_07360, SAVC_07790, SAVC_09340, SAVC_09345, SAVC_09335

Subsystem: Thiamine metabolism